guanosine nucleotides degradation III in an organism or community that the file does not name
Subsystem of L_lactis_NZ9000 (DriesClose/Validation-PaRMMoSaHN), a genome-scale metabolic model of an organism or community that the file does not name. It holds 26 reactions and 4 genes.

reaction | equation | compartment | EC | gene rule | PMID
Adenosine 5'-monophosphate phosphohydrolase | H2O + AMP => Phosphate + Adenosine | cytosol | 3.1.3.5 | KDHFCO_05215 or KDHFCO_07385 | -
Adenosine:phosphate alpha-D-ribosyltransferase | Phosphate + Adenosine <=> Adenine + Ribose 1-phosphate | cytosol | 2.4.2.1 | KDHFCO_08290 | -
Deoxyadenosine:orthophosphate ribosyltransferase | Phosphate + Deoxyadenosine <=> Adenine + deoxyribose-1-phosphate | cytosol | 2.4.2.1 | KDHFCO_08290 | -
Deoxyguanosine:orthophosphate ribosyltransferase | Phosphate + Deoxyguanosine <=> Guanine + deoxyribose-1-phosphate | cytosol | 2.4.2.2, 2.4.2.4 | KDHFCO_05560 or KDHFCO_08290 | -
guanosine:phosphate alpha-D-ribosyltransferase | Phosphate + Guanosine <=> Ribose 1-phosphate + Guanine | cytosol | 2.4.2.1 | KDHFCO_08290 | -
inosine:phosphate alpha-D-ribosyltransferase | Phosphate + Inosine <=> Ribose 1-phosphate + HYXN | cytosol | 2.4.2.1 | KDHFCO_08290 | -
Deoxyinosine:orthophosphate ribosyltransferase | Phosphate + Deoxyinosine <=> HYXN + deoxyribose-1-phosphate | cytosol | 2.4.2.2, 2.4.2.4 | KDHFCO_05560 or KDHFCO_08290 | -
deoxyuridine:orthophosphate 2-deoxy-D-ribosyltransferase | Phosphate + Deoxyuridine <=> Uracil + deoxyribose-1-phosphate | cytosol | 2.4.2.2, 2.4.2.4 | KDHFCO_05560 or KDHFCO_08290 | -
purine-nucleoside:phosphate ribosyltransferase | Phosphate + Nebularine <=> Ribose 1-phosphate + Purine | cytosol | 2.4.2.1 | KDHFCO_08290 | -
Cytidine-5'-monophosphate phosphohydrolase | H2O + CMP => Phosphate + Cytidine | cytosol | 3.1.3.5 | KDHFCO_05215 or KDHFCO_07385 | -
Uridine 5'-monophosphate phosphohydrolase | H2O + UMP => Phosphate + Uridine | cytosol | 3.1.3.5 | KDHFCO_05215 or KDHFCO_07385 | -
Inosine 5'-monophosphate phosphohydrolase | H2O + IMP => Phosphate + Inosine | cytosol | 3.1.3.5 | KDHFCO_05215 or KDHFCO_07385 | -
Guanosine 5'-monophosphate phosphohydrolase | H2O + GMP => Phosphate + Guanosine | cytosol | 3.1.3.5 | KDHFCO_05215 or KDHFCO_07385 | -
Thymidylate 5'-phosphohydrolase | H2O + dTMP => Phosphate + Thymidine | cytosol | 3.1.3.5 | KDHFCO_05215 or KDHFCO_07385 | -
2'-Deoxycytidine 5'-monophosphate phosphohydrolase | H2O + dCMP => Phosphate + Deoxycytidine | cytosol | 3.1.3.5 | KDHFCO_05215 or KDHFCO_07385 | -
2'-Deoxyguanosine 5'-monophosphate phosphohydrolase | H2O + dGMP => Phosphate + Deoxyguanosine | cytosol | 3.1.3.5 | KDHFCO_05215 or KDHFCO_07385 | -
2'-Deoxyadenosine 5'-monophosphate phosphohydrolase | H2O + dAMP => Phosphate + Deoxyadenosine | cytosol | 3.1.3.5 | KDHFCO_05215 or KDHFCO_07385 | -
2'-Deoxyuridine 5'-monophosphate phosphohydrolase | H2O + dUMP => Phosphate + Deoxyuridine | cytosol | 3.1.3.5 | KDHFCO_05215 or KDHFCO_07385 | -
Nicotinamide ribonucleotide phosphohydrolase | H2O + Nicotinamide ribonucleotide => Phosphate + N-Ribosylnicotinamide | cytosol | 3.1.3.5 | KDHFCO_05215 or KDHFCO_07385 | -
N-Ribosylnicotinamide:orthophosphate ribosyltransferase | Phosphate + N-Ribosylnicotinamide => H+ + Ribose 1-phosphate + Nicotinamide | cytosol | 2.4.2.1 | KDHFCO_08290 | -
Xanthosine 5'-phosphate phosphohydrolase | H2O + XMP => Phosphate + Xanthosine | cytosol | 3.1.3.5 | KDHFCO_05215 or KDHFCO_07385 | -
Xanthosine:orthophosphate ribosyltransferase | Phosphate + Xanthosine => Ribose 1-phosphate + XAN | cytosol | 2.4.2.1 | KDHFCO_08290 | -
Nicotinate D-ribonucleotide phosphohydrolase | H2O + Nicotinate ribonucleotide => Phosphate + Nicotinate D-ribonucleoside | cytosol | 3.1.3.5 | KDHFCO_05215 or KDHFCO_07385 | -
Nicotinate D-ribonucleoside:orthophosphate ribosyltransferase | Phosphate + Nicotinate D-ribonucleoside => H+ + Ribose 1-phosphate + Niacin | cytosol | 2.4.2.1 | KDHFCO_08290 | -
5'-ribonucleotide phosphohydrolase | H2O + 5'-Ribonucleotide => Phosphate + H+ + Ribonucleoside | cytosol | 3.1.3.5 | KDHFCO_05215 or KDHFCO_07385 | -
5'-nucleotidase (dIMP) | H2O + dIMP => Phosphate + Deoxyinosine | cytosol | 3.1.3.5 | KDHFCO_05215 or KDHFCO_07385 | -